One subsystem of KBase model GCF_000018945.1, a genome-scale metabolic model of Thermotoga neapolitana DSM 4359: 3 reactions and 4 genes.
The model file names no subsystems; reactions are grouped by the subsystem or pathway that their identifiers have in BiGG, VMH, KEGG or MetaCyc, so a group may be only a fragment of its pathway.

- L-Aspartate + H+ -> CO2 + beta-Alanine in the cytosol. L-aspartate 1-carboxy-lyase (beta-alanine-forming) (EC 4.1.1.11, 4.1.1.15), encoded by CTN_RS08165.
- NADH + 2 H+ + beta-Alanine <-> H2O + NAD + 3-Aminopropanal in the cytosol. 3-aminopropanal:NAD+ oxidoreductase (EC 1.2.1.-, 1.2.1.19, 1.2.1.3), encoded by CTN_RS07730 and CTN_RS01840.
- ATP + beta-Alanine + Pantoate -> PPi + AMP + 2 H+ + PAN in the cytosol. (R)-Pantoate:beta-alanine ligase (AMP-forming) (EC 6.3.2.1), encoded by CTN_RS07460.

Subsystem: beta-Alanine metabolism